model_bp1 (SystemsBioinformatics/pub-data): Caprolactam degradation
Organism: an organism or community that the file does not name
5 reactions and 29 genes.

1. R02229 (Cyclohexanone+NADH+H+<=>Cyclohexanol+NAD+)
   Cyclohexanone + H+ + NADH <=> Cyclohexanol + NAD+  (C 00001)
   Genes: BP1645

2. R06942 (5-Carboxy-2-pentenoyl-CoA+H2O<=>(3S)-3-Hydroxyadipyl-CoA)
   H2O + 5-Carboxy-2-pentenoyl-CoA <=> (3S)-3-Hydroxyadipyl-CoA  (C 00001)
   Genes: BP1781 or BP3305 or BP0627 or BP2677 or BP3317 or BP3844 or BP0635 or BP0662 or BP0417 or BP3198 or BP0669 or BP3277 or BP1808 or BP0145 or BP2550 or BP0029 or BP2093 or BP1782 or BP1536 or BP0309 or BP3304 or BP0534 or BP3219

3. R06941 ((3S)-3-Hydroxyadipyl-CoA+NAD+<=>3-Oxoadipyl-CoA+NADH+H+)
   NAD+ + (3S)-3-Hydroxyadipyl-CoA <=> H+ + NADH + 3-Oxoadipyl-CoA  (C 00001)
   Genes: BP1917 or BP0217 or BP2038

4. R03751 (epsilon-Caprolactone+H2O<=>6-Hydroxyhexanoicacid)
   epsilon-Caprolactone + H2O <=> 6-Hydroxyhexanoic acid  (C 00001)
   Genes: BP2097 or BP0144

5. R05098 (6-Hydroxyhexan-6-olide<=>Adipatesemialdehyde)
   6-Hydroxyhexan-6-olide <=> Adipate semialdehyde  (C 00001)

Genes: BP1645, BP1781, BP3305, BP0627, BP2677, BP3317, BP3844, BP0635, BP0662, BP0417, BP3198, BP0669, BP3277, BP1808, BP0145, BP2550, BP0029, BP2093, BP1782, BP1536, BP0309, BP3304, BP0534, BP3219, BP1917, BP0217, BP2038, BP2097, BP0144